One subsystem of Path2Models BMID000000142128, a genome-scale metabolic model of Chlamydia psittaci 01DC12: 14 reactions and 9 genes.
The model assigns no subsystems; reactions are grouped by the KEGG pathway of their KEGG reaction, so a group may be only a fragment of its pathway. Arrows are two-way because the pipeline did not curate directions.

1. R07600, EC 1.2.4.4
   H(+) + [Dihydrolipoyllysine-residue (2-methylpropanoyl)transferase] S-(2-methylpropanoyl)dihydrolipoyllysine + Thiamine diphosphate ⇌ 2-Methyl-1-hydroxypropyl-TPP + Enzyme N6-(lipoyl)lysine  (intracellular)
   Genes: BN356_3251
   KEGG R07600

2. R07599, EC 1.2.4.4
   2 H(+) + 3-methyl-2-oxobutanoate + Thiamine diphosphate ⇌ CO(2) + 2-Methyl-1-hydroxypropyl-TPP  (intracellular)
   Genes: BN356_3251
   KEGG R07599

3. R07603, EC 1.2.4.4
   2 H(+) + (S)-3-methyl-2-oxovalerate + Thiamine diphosphate ⇌ CO(2) + 2-Methyl-1-hydroxybutyl-TPP  (intracellular)
   Genes: BN356_3251 or BN356_9231
   KEGG R07603

4. R07604, EC 1.2.4.4
   H(+) + [Dihydrolipoyllysine-residue (2-methylpropanoyl)transferase] S-(2-methylbutanoyl)dihydrolipoyllysine + Thiamine diphosphate ⇌ 2-Methyl-1-hydroxybutyl-TPP + Enzyme N6-(lipoyl)lysine  (intracellular)
   Genes: BN356_3251 or BN356_9231
   KEGG R07604

5. enzyme N6-(dihydrolipoyl)lysine:NAD+ oxidoreductase, EC 1.8.1.4
   H(+) + NADH(2-) + Enzyme N6-(lipoyl)lysine ⇌ dihydrolipoylprotein + NAD(+)  (intracellular)
   Genes: BN356_9231 or BN356_2261 or BN356_4161 or BN356_4171 or BN356_3251 or BN356_4721 or BN356_4731 or BN356_4741
   KEGG R07618

6. (S)-2-methylbutanoyl-CoA:enzyme N6-(dihydrolipoyl)lysine S-(2-methylbutanoyl)transferase, EC 2.3.1.168
   dihydrolipoylprotein + 2-methylbutanoyl-CoA ⇌ CoA + [Dihydrolipoyllysine-residue (2-methylpropanoyl)transferase] S-(2-methylbutanoyl)dihydrolipoyllysine  (intracellular)
   Genes: BN356_3251 or BN356_9231
   KEGG R03174

7. (3R)-beta-leucine:NAD+ oxidoreductase(deaminating), EC 1.4.1.9
   H2O + (3R)-beta-leucine zwitterion + NAD(+) ⇌ H(+) + NADH(2-) + NH4(+) + 3-oxo-4-methylpentanoate  (intracellular)
   Genes: BN356_8341
   KEGG R03960

8. L-leucine:NAD+ oxidoreductase (deaminating), EC 1.4.1.9
   H(+) + NADH(2-) + NH4(+) + 4-methyl-2-oxopentanoate ⇌ L-leucine zwitterion + H2O + NAD(+)  (intracellular)
   Genes: BN356_8341
   KEGG R01088

9. L-Leucine:2-oxoglutarate aminotransferase, EC 2.6.1.42, 2.6.1.6, 2.6.1.67
   4-methyl-2-oxopentanoate + L-glutamate ⇌ L-leucine zwitterion + 2-oxoglutarate  (intracellular)
   Genes: BN356_8341
   KEGG R01090

10. L-Valine:2-oxoglutarate aminotransferase, EC 2.6.1.42, 2.6.1.6
   3-methyl-2-oxobutanoate + L-glutamate ⇌ L-valine zwitterion + 2-oxoglutarate  (intracellular)
   Genes: BN356_8341
   KEGG R01214

11. L-Isoleucine:2-oxoglutarate aminotransferase, EC 2.6.1.42, 2.6.1.67
   2-oxoglutarate + L-isoleucine zwitterion ⇌ (S)-3-methyl-2-oxovalerate + L-glutamate  (intracellular)
   Genes: BN356_8341
   KEGG R02199

12. L-Valine:NAD+ oxidoreductase(deaminating), EC 1.4.1.23, 1.4.1.9
   H(+) + NADH(2-) + NH4(+) + 3-methyl-2-oxobutanoate ⇌ L-valine zwitterion + H2O + NAD(+)  (intracellular)
   Genes: BN356_8341
   KEGG R01434

13. R07602, EC 1.2.4.4
   H(+) + [Dihydrolipoyllysine-residue (2-methylpropanoyl)transferase] S-(3-methylbutanoyl)dihydrolipoyllysine + Thiamine diphosphate ⇌ 3-Methyl-1-hydroxybutyl-TPP + Enzyme N6-(lipoyl)lysine  (intracellular)
   Genes: BN356_3251
   KEGG R07602

14. R07601, EC 1.2.4.4
   2 H(+) + 4-methyl-2-oxopentanoate + Thiamine diphosphate ⇌ CO(2) + 3-Methyl-1-hydroxybutyl-TPP  (intracellular)
   Genes: BN356_3251
   KEGG R07601

Subsystem: Valine, leucine and isoleucine degradation